AGORA2 Staphylococcus aureus M0493: Ubiquinone and other terpenoid-quinone biosynthesis
Organism: Staphylococcus aureus M0493
24 reactions and 12 genes.

- 4-hydroxybenzoate + all-trans-Octaprenyl diphosphate => 3-Octaprenyl-4-hydroxybenzoate + Diphosphate in the cytosol. Hydroxybenzoate octaprenyltransferase (EC 2.5.1.39), no gene assigned. MetaNetX MNXR55621.
- 3-Octaprenyl-4-hydroxybenzoate + H+ => 2-Octaprenylphenol + CO2 in the cytosol. Octaprenyl-hydroxybenzoate decarboxylase (EC 4.1.1.-), no gene assigned. MetaNetX MNXR3978.
- 2-Octaprenylphenol + 2 ATP + 3 H2O + NAD+ => 2-Octaprenyl-6-hydroxyphenol + 2 ADP + 3 H+ + NADH + 2 phosphate in the cytosol. 2-Octaprenylphenol hydroxylase (anaerobic), no gene assigned. MetaNetX MNXR3981.
- 2-Octaprenyl-6-hydroxyphenol + S-Adenosyl-L-methionine => 2-Octaprenyl-6-methoxyphenol + S-Adenosyl-L-homocysteine + H+ in the cytosol. 2-octaprenyl-6-hydroxyphenol methylase (EC 2.1.1.222, 2.1.1.64), no gene assigned. MetaNetX MNXR3953.
- 2-Octaprenyl-6-methoxyphenol + 2 ATP + 3 H2O + NAD+ => 2-Octaprenyl-6-methoxy-1,4-benzoquinol + 2 ADP + 3 H+ + NADH + 2 phosphate in the cytosol. 2-octaprenyl-6-methoxyphenol hydroxylase (anaerobic) (EC 1.14.13.-), no gene assigned.
- 2-Octaprenyl-6-methoxy-1,4-benzoquinol + S-Adenosyl-L-methionine => 2-Octaprenyl-3-methyl-6-methoxy- 1,4-benzoquinol + S-Adenosyl-L-homocysteine + H+ in the cytosol. 2-Octaprenyl-6-methoxy-benzoquinol methylase (EC 2.1.1.201), no gene assigned. MetaNetX MNXR69584.
- 2-Octaprenyl-3-methyl-6-methoxy- 1,4-benzoquinol + 2 ATP + 3 H2O + NAD+ => 2-Octaprenyl-3-methyl-5-hydroxy-6-methoxy-1,4-benzoquinol + 2 ADP + 3 H+ + NADH + 2 phosphate in the cytosol. 2-Octaprenyl-3-methyl-6-methoxy-1,4-benzoquinol hydroxylase (anaerobic) (EC 1.14.13.-), no gene assigned. MetaNetX MNXR69587.
- 2-Octaprenyl-3-methyl-5-hydroxy-6-methoxy-1,4-benzoquinol + S-Adenosyl-L-methionine => S-Adenosyl-L-homocysteine + H+ + Ubiquinol-8 in the cytosol. 3-Dimethylubiquinonol 3-methyltransferase (EC 2.1.1.64), no gene assigned. MetaNetX MNXR1632.
- S-Adenosyl-L-homocysteine + Menaquinol 7 + NADP+ => 2-Demethylmenaquinone 7 + S-Adenosyl-L-methionine + NADPH in the cytosol. S-adenosylmethione,2-demthylmenaquinone methyltransferase (menaquinone 7), no gene assigned. MetaNetX MNXR93929.
- 2-Demethylmenaquinone 7 + CO2 + NADH + Diphosphate => 1,4-Dihydroxy-2-naphthoate + all-trans-Heptaprenyl diphosphate + NAD+ in the cytosol. 1,4-dihydroxy-2-naphthoate polyprenyltransferase (EC 2.5.1.74), no gene assigned. MetaNetX MNXR79883.
- 1,4-Dihydroxy-2-naphthoate + all-trans-Octaprenyl diphosphate => 2-Demethylmenaquinone 8 + CO2 + H+ + Diphosphate in the cytosol. 1,4-dihydroxy-2-naphthoate octaprenyltransferase, encoded by 1224933.3.1822.peg.
- 2-Demethylmenaquinone 8 + S-Adenosyl-L-methionine <=> S-Adenosyl-L-homocysteine + H+ + Menaquinone 8 in the cytosol. S-adenosylmethione:2-demthylmenaquinone methyltransferase (menaquinone 8), encoded by 1224933.3.1090.peg or 1224933.3.2258.peg. MetaNetX MNXR68360.
- 1,4-Dihydroxy-2-naphthoate + H+ + all-trans-Octaprenyl diphosphate => 2-Demethylmenaquinol 8 + CO2 + Diphosphate in the cytosol. 1,4-dihydroxy-2-naphthoate octaprenyltransferase (EC 2.5.1.74), no gene assigned. MetaNetX MNXR55224.
- 2-Demethylmenaquinol 8 + S-Adenosyl-L-methionine => S-Adenosyl-L-homocysteine + H+ + Menaquinol 8 in the cytosol. S-adenosylmethione:2-demthylmenaquinole methyltransferase (menaquinone 8) (EC 2.1.1.163), no gene assigned. MetaNetX MNXR710.
- 2-Oxoglutarate + H+ + Isochorismate <=> 2-Succinyl-6-hydroxy-2,4-cyclohexadiene-1-carboxylate + CO2 + Pyruvate in the cytosol. 2 succinyl 6 hydroxy 2 4 cyclohexadiene 1 carboxylate synthase (EC 4.2.99.20, 2.2.1.9), no gene assigned. MetaNetX MNXR27537.
- 2-Succinyl-6-hydroxy-2,4-cyclohexadiene-1-carboxylate => H2O + o-Succinylbenzoate in the cytosol. O-succinylbenzoate-CoA synthase (EC 4.2.1.-), encoded by 1224933.3.2578.peg. MetaNetX MNXR4945.
- ATP + CoA + o-Succinylbenzoate => AMP + Diphosphate + O-Succinylbenzoyl-CoA in the cytosol. o-succinylbenzoate-CoA ligase (EC 6.2.1.26), encoded by 1224933.3.2579.peg. MetaNetX MNXR4944.
- H+ + O-Succinylbenzoyl-CoA => 1,4-Dihydroxy-2-naphthoyl-CoA + H2O in the cytosol. 1,4-dihydroxy-2-naphthoyl-CoA synthase, encoded by B966_RS13220.
- 1,4-Dihydroxy-2-naphthoyl-CoA + H2O => CoA + 1,4-Dihydroxy-2-naphthoate + H+ in the cytosol. 1,4-dihydroxy-2-naphthoyl-CoA hydrolase, encoded by 1224933.3.1727.peg.
- O-Succinylbenzoyl-CoA => CoA + 1,4-Dihydroxy-2-naphthoate in the cytosol. naphthoate synthase (EC 4.1.3.36), encoded by 1224933.3.1826.peg. MetaNetX MNXR3857.
- 4-hydroxybenzoate + Pyruvate <=> chorismate in the cytosol. 4-hydroxybenzoate:pyruvate ligase, reversible, no gene assigned.
- chorismate <=> Isochorismate in the cytosol. isochorismate synthase (EC 5.4.99.6), encoded by 1224933.3.1823.peg. MetaNetX MNXR3070.
- 2-Oxoglutarate + H+ + Isochorismate => 2-Succinyl-5-enolpyruvyl-6-hydroxy-3-cyclohexene-1-carboxylate + CO2 in the cytosol. 2-succinyl-5-enolpyruvyl-6-hydroxy-3-cyclohexene-1-carboxylic-acid synthase (EC 2.2.1.9), encoded by 1224933.3.1824.peg. MetaNetX MNXR57284.
- 2-Succinyl-5-enolpyruvyl-6-hydroxy-3-cyclohexene-1-carboxylate => 2-Succinyl-6-hydroxy-2,4-cyclohexadiene-1-carboxylate + Pyruvate in the cytosol. 2-succinyl-6-hydroxy-2,4-cyclohexadiene-1-carboxylate synthase (EC 4.2.99.20), encoded by 1224933.3.1825.peg or 1224933.3.2121.peg. MetaNetX MNXR57288.

Genes: 1224933.3.1090.peg, 1224933.3.2258.peg, 1224933.3.1822.peg, B966_RS13220, 1224933.3.1823.peg, 1224933.3.1727.peg, 1224933.3.1826.peg, 1224933.3.1824.peg, 1224933.3.1825.peg, 1224933.3.2121.peg, 1224933.3.2579.peg, 1224933.3.2578.peg